Nucleotide salvage pathway in Mycobacterium abscessus 4S 0116 S
Subsystem of AGORA2 Mycobacterium abscessus 4S 0116 S, a genome-scale metabolic model of Mycobacterium abscessus 4S 0116 S, version 2.01. It holds 4 reactions and 4 genes.
Reactions are grouped by the subsystem they have in other AGORA2 strains.

reaction | equation | compartment | EC | gene rule | PMID
Adenine Phosphoribosyltransferase | Adenine + 5-Phospho-alpha-D-ribose 1-diphosphate → AMP + Diphosphate | cytoplasm | 2.4.2.7, 2.4.2.8 | HJ99_RS14885 | -
Guanine Phosphoribosyltransferase | Guanine + 5-Phospho-alpha-D-ribose 1-diphosphate → GMP + Diphosphate | cytoplasm | 2.4.2.22, 2.4.2.7, 2.4.2.8 | HJ99_RS02280 | -
Hypoxanthine Phosphoribosyltransferase (Hypoxanthine) | Hypoxanthine + 5-Phospho-alpha-D-ribose 1-diphosphate → IMP + Diphosphate | cytoplasm | 2.4.2.8 | HJ99_RS02280 | -
uracil phosphoribosyltransferase | 5-Phospho-alpha-D-ribose 1-diphosphate + uracil → Diphosphate + UMP | cytoplasm | 2.4.2.9 | (HJ99_RS15105 or HJ99_RS10775) and HJ99_RS15105 | -

Genes: HJ99_RS14885, HJ99_RS02280, HJ99_RS15105, HJ99_RS10775